4-amino-2-methyl-5-diphosphomethylpyrimidine biosynthesis II in an organism or community that the file does not name
Subsystem of bin_055 (David-Lee86/min-com-choc), a genome-scale metabolic model of an organism or community that the file does not name. It holds 8 reactions and 5 genes.

- pyridoxine [extracellular] + H+ [extracellular] => pyridoxine [cytosol] + H+ [cytosol]. pyridoxine:proton symport, no gene assigned.
- ATP + pyridoxine => H+ + ADP + pyridoxine 5'-phosphate in the cytosol. ATP:pyridoxal 5'-phosphotransferase, encoded by bin_055_contig39_239867_240820_+.
- dioxygen + pyridoxine 5'-phosphate => hydrogen peroxide + pyridoxal 5'-phosphate in the cytosol. Pyridoxine 5-phosphate:oxygen oxidoreductase (deaminating), encoded by bin_055_contig25_118213_119241_+.
- pyridoxal 5'-phosphate + an [HMP-P synthase]-L-lysine => an [HMP-P synthase]-(PLP-imine)-L-lysine + H2O + H+ in the cytosol. RXN3O-9962, no gene assigned.
- an [HMP-P synthase]-(PLP-imine)-L-lysine + [an HMP-P synthase]-L-histidine + 4 H2O + 2 Fe3+ => 4-amino-2-methyl-5-(phosphooxymethyl)pyrimidine + an [HMP-P synthase]-3-(2-hydroxyacetyl)-L-alanine + 3-oxopropanoate + 2 Fe2+ + 2 H+ + an [HMP-P synthase]-L-lysine in the cytosol. RXN3O-3797, no gene assigned.
- 4-amino-2-methyl-5-(phosphooxymethyl)pyrimidine + ATP => 4-amino-2-methyl-5-(diphosphooxymethyl)pyrimidine + ADP in the cytosol. ATP:4-amino-2-methyl-5-phosphomethylpyrimidine phosphotransferase, encoded by bin_055_contig28_344342_346060_+.
- NADP+ + pyridoxine <=> H+ + NADPH + pyridoxal in the cytosol. Pyridoxine:NADP+ 4-oxidoreductase, encoded by (bin_055_contig28_356623_356898_+) or (bin_055_contig28_355931_356620_+).
- pyridoxal + ATP => pyridoxal 5'-phosphate + H+ + ADP in the cytosol. ATP:pyridoxal 5'-phosphotransferase, encoded by bin_055_contig39_239867_240820_+.